Cardiolipin Biosynthesis CL(16:0/i-16:0/i-20:0/21:0) (SMP0208709)

Organism: Homo sapiens
Category: Metabolic

Description:
Cardiolipin (CL) is an important component of the inner mitochondrial membrane where it constitutes about 20% of the total lipid composition. It is essential for the optimal function of numerous enzymes that are involved in mitochondrial energy metabolism (Wikipedia). Cardiolipin biosynthesis occurs mainly in the mitochondria, but there also exists an alternative synthesis route for CDP-diacylglycerol that takes place in the endoplasmic reticulum. This second route may supplement this pathway. All membrane-localized enzymes are coloured dark green in the image. First, dihydroxyacetone phosphate (or glycerone phosphate) from glycolysis is used by the cytosolic enzyme glycerol-3-phosphate dehydrogenase [NAD(+)] to synthesize sn-glycerol 3-phosphate. Second, the mitochondrial outer membrane enzyme glycerol-3-phosphate acyltransferase esterifies an acyl-group to the sn-1 position of sn-glycerol 3-phosphate to form 1-acyl-sn-glycerol 3-phosphate (lysophosphatidic acid or LPA). Third, the enzyme 1-acyl-sn-glycerol-3-phosphate acyltransferase converts LPA into phosphatidic acid (PA or 1,2-diacyl-sn-glycerol 3-phosphate) by esterifying an acyl-group to the sn-2 position of the glycerol backbone. PA is then transferred to the inner mitochondrial membrane to continue cardiolipin synthesis. Fourth, magnesium-dependent phosphatidate cytidylyltransferase catalyzes the conversion of PA into CDP-diacylglycerol. Fifth, CDP-diacylglycerol--glycerol-3-phosphate 3-phosphatidyltransferase synthesizes phosphatidylglycerophosphate (PGP). Sixth, phosphatidylglycerophosphatase and protein-tyrosine phosphatase dephosphorylates PGP to form phosphatidylglycerol (PG). Last, cardiolipin synthase catalyzes the synthesis of cardiolipin by transferring a phosphatidyl group from a second CDP-diacylglycerol to PG. It requires a divalent metal cation cofactor.

References:
PMID 16678169, PMID 21173190, PMID 22409430, PMID 18238778, PMID 24549054, PMID 7772607, PMID 14702039, PMID 17974005